Model Exported from COBRA Toolbox (emilpaulitz/PCM): MetaCyc:L-phenylalanine biosynthesis II
Organism: an organism or community that the file does not name
13 reactions and 6 genes.

1. AGN dehydratase, EC 4.2.1.91
   H+, proton + Arogenate -> H2O, water + CO2, carbon dioxide + Phenylalanine  (chloroplast)
   Genes: ATYo_0_1G17220

2. AGN dehydratase, EC 4.2.1.91
   H+, proton + Arogenate -> H2O, water + CO2, carbon dioxide + Phenylalanine  (chloroplast)
   Genes: ATYo_0_2G26870

3. AGN dehydratase, EC 4.2.1.91
   H+, proton + Arogenate -> H2O, water + CO2, carbon dioxide + Phenylalanine  (chloroplast)
   Genes: ATYo_0_3G16960

4. AGN dehydratase, EC 4.2.1.91
   H+, proton + Arogenate -> H2O, water + CO2, carbon dioxide + Phenylalanine  (chloroplast)
   Genes: ATYo_0_5G29380

5. L-arogenate hydro-lyase (decarboxylating; L-phenylalanine-forming)
   H+, proton + Arogenate -> H2O, water + CO2, carbon dioxide + Phenylalanine  (chloroplast)
   Genes: ATYo_0_1G17220
   Note: Evidence and GPR from Uniprot or BRENDA

6. L-arogenate hydro-lyase (decarboxylating; L-phenylalanine-forming)
   H+, proton + Arogenate -> H2O, water + CO2, carbon dioxide + Phenylalanine  (chloroplast)
   Genes: ATYo_0_2G26870
   Note: Evidence and GPR from Uniprot or BRENDA

7. L-arogenate hydro-lyase (decarboxylating; L-phenylalanine-forming)
   H+, proton + Arogenate -> H2O, water + CO2, carbon dioxide + Phenylalanine  (chloroplast)
   Genes: ATYo_0_3G16960
   Note: Evidence and GPR from Uniprot or BRENDA

8. Chorismate pyruvatemutase, EC 5.4.99.5
   Chorismate -> Prephenate  (chloroplast)
   Genes: ATYo_0_3G37990

9. Chorismate pyruvatemutase (reversible), EC 5.4.99.5
   Prephenate -> Chorismate  (chloroplast)
   Genes: ATYo_0_3G37990

10. L-arogenate:2-oxoglutarate aminotransferase (reversible)
   Aspartate + Prephenate -> Oxaloacetate + Arogenate  (chloroplast)
   Genes: ATYo_0_2G21800
   Note: Imported from aragem model, gpr from Uniprot

11. L-arogenate:2-oxoglutarate aminotransferase
   Oxaloacetate + Arogenate -> Aspartate + Prephenate  (chloroplast)
   Genes: ATYo_0_2G21800
   Note: Imported from aragem model, gpr from Uniprot

12. L-arogenate:2-oxoglutarate aminotransferase (reversible), EC 2.6.1.79
   Glutamate + Prephenate -> alpha-Ketoglutarate, 2-Oxoglutarate + Arogenate  (chloroplast)
   Genes: ATYo_0_2G21800

13. L-arogenate:2-oxoglutarate aminotransferase, EC 2.6.1.79
   alpha-Ketoglutarate, 2-Oxoglutarate + Arogenate -> Glutamate + Prephenate  (chloroplast)
   Genes: ATYo_0_2G21800

Genes: ATYo_0_1G17220, ATYo_0_2G26870, ATYo_0_3G16960, ATYo_0_5G29380, ATYo_0_3G37990, ATYo_0_2G21800